A KEGG organism pathway
Organism: Klebsiella michiganensis KCTC 1686 (Prokaryotes > Bacteria > Enterobacteria > Klebsiella)
The steps and any description are KEGG's general ones. This genome's genes are matched to them by orthology.

Genes
- KOX_00365: fimbrial protein [K07345]
- KOX_00980: Major fimbrial subunit PmfA [K07345]
- KOX_01865: MrkA fimbrial protein [K07345]
- KOX_07070: fimbrial protein BcfA [K07345]
- KOX_08425: putative fimbrial chaperone protein [K07345]
- KOX_11200: major fimbrial protein StkA [K07345]
- KOX_22305: fimbrial protein [K07345]
- KOX_22815: putative major type 1 subunit fimbrin [K07345]
- KOX_24735: fimbrial protein [K07345]
- KOX_26325: Fimbrial protein domain-containing protein [K07345]

The pathway described above: Shigellosis - Klebsiella michiganensis KCTC 1686
KEGG pathway kox05131
Class: Human Diseases > Infectious disease: bacterial
